One subsystem of output_pathwaytools_UTI89 (PaulineGHG/aucomana), a genome-scale metabolic model of an organism or community that the file does not name: 4 reactions and 6 genes.

1. mannonate dehydratase
   D-mannonate → 2-dehydro-3-deoxy-D-gluconate + H2O  (cytosol)
   Genes: UTI89_C5018

2. hypothetical sugar kinase YdjH
   2-dehydro-3-deoxy-D-gluconate + ATP → H+ + 2-dehydro-3-deoxy-D-gluconate 6-phosphate + ADP  (cytosol)
   Genes: (UTI89_C1968) or (UTI89_C4058)

3. 2-keto-3-deoxygluconate 6-phosphate aldolase
   2-dehydro-3-deoxy-D-gluconate 6-phosphate → pyruvate + D-glyceraldehyde 3-phosphate  (cytosol)
   Genes: (UTI89_C2053) or (UTI89_C4415)

4. D-mannonate oxidoreductase
   D-mannonate + NAD+ ⇌ D-fructuronate + NADH + H+  (cytosol)
   Genes: UTI89_C5019

Subsystem: D-fructuronate degradation